Pathway: Metabolic pathways - Anthonomus grandis grandis (boll weevil) (part 5 of 9)
KEGG pathway agrg01100
Organism: Anthonomus grandis grandis (boll weevil) (Eukaryotes > Animals > Insects > Coleoptera)
Derived from the reference map by orthology, which does not show that the pathway is active here.
Only part of this genome's gene assignments is listed here.

Phosphatidylcholine (PC) biosynthesis, choline => PC (module M00090, partly present)
(1) Choline <=> Choline phosphate. ATP + Choline <=> ADP + Choline phosphate (R01021, EC 2.7.1.32). Catalysed by choline/ethanolamine kinase: 126740404.
(2) Choline phosphate <=> CDP-choline. CTP + Choline phosphate <=> Diphosphate + CDP-choline (R01890, EC 2.7.7.15). Catalysed by choline-phosphate cytidylyltransferase: Pcyt2 (126745425).
(3) CDP-choline <=> Phosphatidylcholine. Reaction R01321.

Phosphatidylethanolamine (PE) biosynthesis, PA => PS => PE (module M00093, partly present)
(1) Phosphatidate <=> CDP-diacylglycerol. CTP + Phosphatidate <=> Diphosphate + CDP-diacylglycerol (R01799, EC 2.7.7.41). Catalysed by phosphatidate cytidylyltransferase: 126743874, 126744010, 126744011.
(2) CDP-diacylglycerol <=> Phosphatidylserine. Reaction R01800.
(3) Phosphatidylserine <=> Phosphatidylethanolamine. Phosphatidylserine <=> Phosphatidylethanolamine + CO2 (R02055, EC 4.1.1.65). Catalysed by phosphatidylserine decarboxylase: 126747866.

Further reactions
* (25R)-3alpha,7alpha,12alpha-Trihydroxy-5beta-cholestan-26-oyl-CoA <=> (25S)-3alpha,7alpha,12alpha-Trihydroxy-5beta-cholestan-26-oyl-CoA (R08734, EC 5.1.99.4). Catalysed by alpha-methylacyl-CoA racemase: 126744962.
* (25R)-3alpha,7alpha-Dihydroxy-5beta-cholestanoyl-CoA <=> (25S)-3alpha,7alpha-Dihydroxy-5beta-cholestanoyl-CoA (R08739, EC 5.1.99.4). Catalysed by alpha-methylacyl-CoA racemase: 126744962.
* Isofucosterol <=> beta-Sitosterol. Isofucosterol + NADPH + H+ <=> beta-Sitosterol + NADP+ (R07488, EC 1.3.1.-). Catalysed by Delta24-sterol reductase: 126737016, 126748368.
* 24-Methylenecholesterol <=> Campesterol. 24-Methylenecholesterol + NADPH + H+ <=> Campesterol + NADP+ (R07493, EC 1.3.1.-). Catalysed by Delta24-sterol reductase: 126737016, 126748368.
* Propanoyl-CoA <=> (S)-Methylmalonyl-CoA. ATP + Propanoyl-CoA + HCO3- <=> ADP + Orthophosphate + (S)-Methylmalonyl-CoA (R01859, EC 6.4.1.3). Catalysed by propionyl-CoA carboxylase alpha subunit: 126740577; propionyl-CoA carboxylase beta subunit: 126743973.
* (3S)-Citramalyl-CoA <=> Acetyl-CoA + Pyruvate (R00237, EC 4.1.3.25). Catalysed by (S)-citramalyl-CoA lyase: 126737922.
* 4,4-Dimethyl-5alpha-cholesta-8,14,24-trien-3beta-ol <=> 14-Demethyllanosterol. 14-Demethyllanosterol + NADP+ <=> 4,4-Dimethyl-5alpha-cholesta-8,14,24-trien-3beta-ol + NADPH + H+ (R05639, EC 1.3.1.70). Catalysed by Delta14-sterol reductase (lamin-B receptor): LBR (126747623).
* Zymosterol <=> 5alpha-Cholest-8-en-3beta-ol. Zymosterol + NADPH + H+ <=> 5alpha-Cholest-8-en-3beta-ol + NADP+ (R07498, EC 1.3.1.72). Catalysed by Delta24-sterol reductase: 126737016, 126748368.
* (9S,13S,15Z)-12-Oxo-10,11-dihydrophyto-15-enoate <=> OPC8-CoA. ATP + (9S,13S,15Z)-12-Oxo-10,11-dihydrophyto-15-enoate + CoA <=> AMP + Diphosphate + OPC8-CoA (R07887, EC 6.2.1.-). Catalysed by OPC-8:0 CoA ligase 1: 126742704.
* OPC8-CoA <=> trans-2-Enoyl-OPC8-CoA. OPC8-CoA + FAD <=> trans-2-Enoyl-OPC8-CoA + FADH2 (R07888, EC 1.3.3.6). Catalysed by acyl-CoA oxidase: 126742330, 126742569, 126742570, 126746605, ACOX1.
* OPC6-CoA <=> trans-2-Enoyl-OPC6-CoA. OPC6-CoA + FAD <=> trans-2-Enoyl-OPC6-CoA + FADH2 (R07892, EC 1.3.3.6). Catalysed by acyl-CoA oxidase: 126742330, 126742569, 126742570, 126746605, ACOX1.
* OPC4-CoA <=> trans-2-Enoyl-OPC4-CoA. OPC4-CoA + FAD <=> trans-2-Enoyl-OPC4-CoA + FADH2 (R07896, EC 1.3.3.6). Catalysed by acyl-CoA oxidase: 126742330, 126742569, 126742570, 126746605, ACOX1.
* 4-Coumarate <=> p-Coumaroyl-CoA. ATP + 4-Coumarate + CoA <=> AMP + Diphosphate + p-Coumaroyl-CoA (R01616, EC 6.2.1.12). Catalysed by 4-coumarate--CoA ligase: 126735392, 126742706, 126745059.
* Pyruvate <=> Oxaloacetate. ATP + Pyruvate + HCO3- <=> ADP + Orthophosphate + Oxaloacetate (R00344, EC 6.4.1.1). Catalysed by pyruvate carboxylase: 126747347.
* Citrate <=> Acetyl-CoA. ATP + Citrate + CoA <=> ADP + Orthophosphate + Acetyl-CoA + Oxaloacetate (R00352, EC 2.3.3.8). Catalysed by ATP citrate (pro-S)-lyase: 126750150.
* 2-Oxoglutarate <=> L-Glutamate. L-Glutamate + NADP+ + H2O <=> 2-Oxoglutarate + Ammonia + NADPH + H+ (R00248, EC 1.4.1.3). Catalysed by glutamate dehydrogenase (NAD(P)+): 126741204, Gdh (126741610), 126745323.
* D-Erythrose 4-phosphate + Glycerone phosphate <=> Sedoheptulose 1,7-bisphosphate. Sedoheptulose 1,7-bisphosphate <=> Glycerone phosphate + D-Erythrose 4-phosphate (R01829, EC 4.1.2.13). Catalysed by fructose-bisphosphate aldolase, class I: 126733626.
* 3-Methyl-2-oxobutanoic acid <=> L-Valine. L-Valine + 2-Oxoglutarate <=> 3-Methyl-2-oxobutanoic acid + L-Glutamate (R01214, EC 2.6.1.42). Catalysed by branched-chain amino acid aminotransferase: Bcat.
* (S)-3-Methyl-2-oxopentanoic acid <=> L-Isoleucine. L-Isoleucine + 2-Oxoglutarate <=> (S)-3-Methyl-2-oxopentanoic acid + L-Glutamate (R02199, EC 2.6.1.42). Catalysed by branched-chain amino acid aminotransferase: Bcat.
* Dolichyl phosphate D-mannose + [Protein]-L-serine <=> (Man)1 (Ser/Thr)1. Dolichyl phosphate D-mannose + [Protein]-L-serine <=> Dolichyl phosphate + G13027 (R07620, EC 2.4.1.109). Catalysed by dolichyl-phosphate-mannose-protein mannosyltransferase: twisted (126734395), rt (126744009).
* (GalNAc)1 (GlcNAc)1 (Man)1 (Rib-ol)2 (Xyl)1 (P)3 (Ser/Thr)1 <=> (GalNAc)1 (GlcA)1 (GlcNAc)1 (Man)1 (Rib-ol)2 (Xyl)1 (P)3 (Ser/Thr)1. G13095 + UDP-D-glucuronate <=> G13096 + UDP (R12296, EC 2.4.1.-). Catalysed by beta-1,4-glucuronyltransferase 1: 126734381.
* (GalNAc)1 (GlcA)1 (GlcNAc)1 (Man)1 (Rib-ol)2 (Xyl)1 (P)3 (Ser/Thr)1 <=> (GalNAc)1 (GlcA)1 (GlcNAc)1 (Man)1 (Rib-ol)2 (Xyl)2 (P)3 (Ser/Thr)1. G13096 + UDP-D-xylose <=> G13097 + UDP (R12297, EC 2.4.2.-). Catalysed by glycosyltransferase-like protein LARGE: 126736403.
* (GalNAc)1 (GlcA)1 (GlcNAc)1 (Man)1 (Rib-ol)2 (Xyl)2 (P)3 (Ser/Thr)1 <=> (GalNAc)1 (GlcA)2 (GlcNAc)1 (Man)1 (Rib-ol)2 (Xyl)2 (P)3 (Ser/Thr)1. G13097 + UDP-D-glucuronate <=> G13098 + UDP (R12298, EC 2.4.1.-). Catalysed by glycosyltransferase-like protein LARGE: 126736403.
* D-Glycerate <=> 2-Phospho-D-glycerate. D-Glycerate + ATP <=> 2-Phospho-D-glycerate + ADP (R08572, EC 2.7.1.165). Catalysed by glycerate 2-kinase: 126738642.
* L-Glutamate <=> L-Glutamyl-tRNA(Glu). tRNA(Glu) + L-Glutamate + ATP <=> L-Glutamyl-tRNA(Glu) + Diphosphate + AMP (R05578, EC 6.1.1.17). Catalysed by glutamyl-tRNA synthetase: GluRS-m (126743816); bifunctional glutamyl/prolyl-tRNA synthetase: 126750702.
* Malonyl-[acp] methyl ester <=> 3-Ketoglutaryl-[acp] methyl ester. Malonyl-[acp] methyl ester + Malonyl-[acyl-carrier protein] <=> 3-Ketoglutaryl-[acp] methyl ester + CO2 + Acyl-carrier protein (R10115, EC 2.3.1.179). Catalysed by 3-oxoacyl-[acyl-carrier-protein] synthase II: 126746075.
* Glutaryl-[acp] methyl ester <=> 3-Ketopimeloyl-[acp] methyl ester. Glutaryl-[acp] methyl ester + Malonyl-[acyl-carrier protein] <=> 3-Ketopimeloyl-[acp] methyl ester + CO2 + Acyl-carrier protein (R10119, EC 2.3.1.179). Catalysed by 3-oxoacyl-[acyl-carrier-protein] synthase II: 126746075.
* Uridine <=> alpha-D-Ribose 1-phosphate. Uridine + Orthophosphate <=> Uracil + alpha-D-Ribose 1-phosphate (R01876, EC 2.4.2.3). Catalysed by uridine phosphorylase: 126733870.
* Riboflavin <=> FMN. ATP + Riboflavin <=> ADP + FMN (R00549, EC 2.7.1.26). Catalysed by riboflavin kinase: 126736906.
* FMN <=> FAD. ATP + FMN <=> Diphosphate + FAD (R00161, EC 2.7.7.2). Catalysed by FAD synthetase: 126741859.
* 5-Methoxy-2-methyl-3-(all-trans-polyprenyl)benzene-1,4-diol <=> 3-Demethylubiquinol. 5-Methoxy-2-methyl-3-(all-trans-polyprenyl)benzene-1,4-diol + Reduced acceptor + Oxygen <=> 3-Demethylubiquinol + Acceptor + H2O (R12067, EC 1.14.99.60). Catalysed by 3-demethoxyubiquinol 3-hydroxylase: Coq7.
* L-Cystathionine <=> L-Homocysteine. L-Cystathionine + H2O <=> L-Homocysteine + Ammonia + Pyruvate (R01286, EC 4.4.1.13). Catalysed by kynurenine---oxoglutarate transaminase / cysteine-S-conjugate beta-lyase / glutamine---phenylpyruvate transaminase: 126742784.
* Cob(II)yrinate a,c diamide <=> Adenosyl cobyrinate a,c diamide. 2 ATP + 2 Cob(II)yrinate a,c diamide + [Reduced NADPH---hemoprotein reductase] <=> 2 Triphosphate + 2 Adenosyl cobyrinate a,c diamide + [Oxidized NADPH---hemoprotein reductase] (R12184, EC 2.5.1.17). Catalysed by cob(I)alamin adenosyltransferase: 126740525.
* (GlcNAc)3 (Man)5 (Asn)1 <=> (GlcNAc)3 (Man)3 (Asn)1. G00013 + 2 H2O <=> G00014 + 2 alpha-D-Mannose (R05984, EC 3.2.1.114). Catalysed by alpha-mannosidase II: 126742788.
* (GlcNAc)3 (Man)3 (Asn)1 <=> (GlcNAc)4 (Man)3 (Asn)1. UDP-N-acetyl-D-glucosamine + G00014 <=> UDP + G00015 (R05985, EC 2.4.1.143). Catalysed by alpha-1,6-mannosyl-glycoprotein beta-1,2-N-acetylglucosaminyltransferase: 126748392.
* (GlcNAc)4 (Man)3 (Asn)1 <=> (GlcNAc)5 (Man)3 (Asn)1. UDP-N-acetyl-D-glucosamine + G00015 <=> UDP + G00019 (R05986, EC 2.4.1.144). Catalysed by beta-1,4-mannosyl-glycoprotein beta-1,4-N-acetylglucosaminyltransferase: 126741629.
* (GlcNAc)4 (Man)3 (Asn)1 <=> Core fucose. GDP-L-fucose + G00015 <=> GDP + Core fucose (R05988, EC 2.4.1.68). Catalysed by glycoprotein 6-alpha-L-fucosyltransferase: FucT6 (126736989).
* 5-Carboxy-2-pentenoyl-CoA <=> (3S)-3-Hydroxyadipyl-CoA. 5-Carboxy-2-pentenoyl-CoA + H2O <=> (3S)-3-Hydroxyadipyl-CoA (R06942, EC 4.2.1.17). Catalysed by enoyl-CoA hydratase: Echs1; enoyl-CoA hydratase / long-chain 3-hydroxyacyl-CoA dehydrogenase: Mtpalpha.
* (3S)-3-Hydroxyadipyl-CoA <=> 3-Oxoadipyl-CoA. (3S)-3-Hydroxyadipyl-CoA + NAD+ <=> 3-Oxoadipyl-CoA + NADH + H+ (R06941, EC 1.1.1.35). Catalysed by 3-hydroxyacyl-CoA dehydrogenase: 126746691, 126746693.
* D-Fructose 6-phosphate <=> D-Mannose 6-phosphate. D-Mannose 6-phosphate <=> D-Fructose 6-phosphate (R00772, EC 5.3.1.8). Catalysed by mannose-6-phosphate isomerase: Mpi (126746432).
* Oxaloacetate <=> L-Aspartate. L-Aspartate + 2-Oxoglutarate <=> Oxaloacetate + L-Glutamate (R00355, EC 2.6.1.1). Catalysed by aspartate aminotransferase, cytoplasmic: Got1; aspartate aminotransferase, mitochondrial: Got2, 126749414, 126750387.
* Pyruvate <=> L-Alanine. L-Alanine + 2-Oxoglutarate <=> Pyruvate + L-Glutamate (R00258, EC 2.6.1.2). Catalysed by alanine transaminase: 126739379.
* 7,8-Dihydroneopterin 3'-triphosphate <=> 6-Carboxy-5,6,7,8-tetrahydropterin. 7,8-Dihydroneopterin 3'-triphosphate + H2O <=> 6-Carboxy-5,6,7,8-tetrahydropterin + Acetaldehyde + Triphosphate (R09959, EC 4.1.2.50). Catalysed by 6-pyruvoyltetrahydropterin/6-carboxytetrahydropterin synthase: purple.
* Acetate <=> Acetyl-CoA. ATP + Acetate + CoA <=> AMP + Diphosphate + Acetyl-CoA (R00235, EC 6.2.1.1). Catalysed by acetyl-CoA synthetase: AcCoAS (126740000).
* L-Gulonate <=> L-Gulono-1,4-lactone. L-Gulono-1,4-lactone + H2O <=> L-Gulonate (R02933, EC 3.1.1.17). Catalysed by gluconolactonase: 126740457, 126741858.
* 2-Oxo-3-hydroxy-4-phosphobutanoate <=> O-Phospho-4-hydroxy-L-threonine. O-Phospho-4-hydroxy-L-threonine + 2-Oxoglutarate <=> 2-Oxo-3-hydroxy-4-phosphobutanoate + L-Glutamate (R05085, EC 2.6.1.52). Catalysed by phosphoserine aminotransferase: 126741178, 126741293.
* Pyridoxine phosphate <=> Pyridoxal phosphate. Pyridoxine phosphate + Oxygen <=> Hydrogen peroxide + Pyridoxal phosphate (R00278, EC 1.4.3.5). Catalysed by pyridoxamine 5'-phosphate oxidase: 126741013, 126746355.
* Thiamin monophosphate <=> Thiamine. Thiamin monophosphate + H2O <=> Thiamine + Orthophosphate (R02135, EC 3.1.3.1, 3.1.3.2). Catalysed by alkaline phosphatase: 126738776, 126743431, 126744709; low molecular weight phosphotyrosine protein phosphatase: 126746681.
* Thiamine <=> Thiamin diphosphate. ATP + Thiamine <=> AMP + Thiamin diphosphate (R00619, EC 2.7.6.2). Catalysed by thiamine pyrophosphokinase: 126740963.
* L-Tryptophan <=> Tryptamine. L-Tryptophan <=> Tryptamine + CO2 (R00685, EC 4.1.1.105, 4.1.1.28). Catalysed by aromatic-L-amino-acid/L-tryptophan decarboxylase: 126743567, 126743568.
* [Protein]-L-serine + UDP-N-acetyl-D-galactosamine <=> Tn antigen. UDP-N-acetyl-D-galactosamine + [Protein]-L-serine <=> UDP + Tn antigen (R05907, EC 2.4.1.41). Catalysed by polypeptide N-acetylgalactosaminyltransferase: Pgant1 (126733523), 126737231, 126737599, Pgant5 (126737967), 126738165, Pgant6 (126738857), Pgant9 (126739778), 126745681.
* Tn antigen <=> Thomsen-Friedenreich antigen. UDP-D-galactose + Tn antigen <=> UDP + Thomsen-Friedenreich antigen (R05908, EC 2.4.1.122). Catalysed by glycoprotein-N-acetylgalactosamine 3-beta-galactosyltransferase: 126739623, C1GalTA (126744950), 126746293.
* 5-Hydroxy-2-oxo-4-ureido-2,5-dihydro-1H-imidazole-5-carboxylate <=> (S)-Allantoin. 5-Hydroxy-2-oxo-4-ureido-2,5-dihydro-1H-imidazole-5-carboxylate <=> (S)-Allantoin + CO2 (R06604, EC 4.1.1.97). Catalysed by 2-oxo-4-hydroxy-4-carboxy-5-ureidoimidazoline decarboxylase: 126741307.
* L-Threonine <=> 2-Oxobutanoate. L-Threonine <=> 2-Oxobutanoate + Ammonia (R00996, EC 4.3.1.19). Catalysed by threonine dehydratase: 126736592, 126736593.
* L-Cystathionine <=> L-Cysteine. L-Cystathionine + H2O <=> L-Cysteine + Ammonia + 2-Oxobutanoate (R01001, EC 4.4.1.1). Catalysed by cystathionine gamma-lyase: 126742190.
* N-Acetyl-D-mannosamine 6-phosphate <=> N-Acetylneuraminate 9-phosphate. N-Acetylneuraminate 9-phosphate + Orthophosphate <=> N-Acetyl-D-mannosamine 6-phosphate + Phosphoenolpyruvate + H2O (R04435, EC 2.5.1.56, 2.5.1.57). Catalysed by sialic acid synthase: NANS (126744310).
* N-Acetylneuraminate 9-phosphate <=> N-Acetylneuraminate. N-Acetylneuraminate 9-phosphate + H2O <=> N-Acetylneuraminate + Orthophosphate (R01805, EC 3.1.3.29). Catalysed by N-acylneuraminate-9-phosphatase: 126750738.
* L-Tyrosine <=> Tyramine. L-Tyrosine <=> Tyramine + CO2 (R00736, EC 4.1.1.28). Catalysed by aromatic-L-amino-acid/L-tryptophan decarboxylase: 126743567, 126743568.
* (2R)-3-Sulfolactate <=> 3-Sulfopyruvate. (2R)-3-Sulfolactate + NAD+ <=> 3-Sulfopyruvate + NADH + H+ (R07136, EC 1.1.1.37). Catalysed by malate dehydrogenase: Mdh1; malate dehydrogenase: 126735226, 126735714, 126742511, 126742976, Mdh2.
* N-Acetylornithine <=> L-Ornithine. N-Acetylornithine + H2O <=> Acetate + L-Ornithine (R00669, EC 3.5.1.14). Catalysed by aminoacylase: 126742497.
* L-Aspartate <=> beta-Alanine. L-Aspartate <=> beta-Alanine + CO2 (R00489, EC 4.1.1.11, 4.1.1.15). Catalysed by glutamate decarboxylase: 126739508; sulfinoalanine decarboxylase / aspartate 1-decarboxylase: 126736657, b (126739091).
* Acetoacetate <=> (R)-3-Hydroxybutanoate. (R)-3-Hydroxybutanoate + NAD+ <=> Acetoacetate + NADH + H+ (R01361, EC 1.1.1.30). Catalysed by 3-hydroxybutyrate dehydrogenase: 126738102, sro (126750210).
* L-Serine <=> Pyruvate. L-Serine <=> Pyruvate + Ammonia (R00220, EC 4.3.1.19). Catalysed by threonine dehydratase: 126736592, 126736593.
* Spermine <=> 3-Aminopropanal. Spermine + Oxygen + H2O <=> Spermidine + 3-Aminopropanal + Hydrogen peroxide (R09076, EC 1.5.3.16). Catalysed by spermine oxidase: 126743566.
* 3-Aminopropanal <=> beta-Alanine. 3-Aminopropanal + NAD+ + H2O <=> beta-Alanine + NADH + H+ (R00904, EC 1.2.1.3, 1.2.1.5). Catalysed by aldehyde dehydrogenase (NAD+): 126734340, 126746954; aldehyde dehydrogenase (NAD(P)+): 126737458, 126737756, 126738058, 126738059; aldehyde dehydrogenase family 7 member A1: Aldh7A1.
* N-Acetyl-alpha-D-galactosamine 1-phosphate <=> UDP-N-acetyl-D-galactosamine. UTP + N-Acetyl-alpha-D-galactosamine 1-phosphate <=> Diphosphate + UDP-N-acetyl-D-galactosamine (R10183, EC 2.7.7.83). Catalysed by UDP-N-acetylglucosamine/UDP-N-acetylgalactosamine diphosphorylase: 126747080, mmy.
* Testosterone <=> Dihydrotestosterone. Dihydrotestosterone + NADP+ <=> Testosterone + NADPH + H+ (R02497, EC 1.3.1.22). Catalysed by 3-oxo-5-alpha-steroid 4-dehydrogenase 3 / polyprenol reductase: 126737674.
* Glycerone <=> Glycerone phosphate. ATP + Glycerone <=> ADP + Glycerone phosphate (R01011, EC 2.7.1.29). Catalysed by triose/dihydroxyacetone kinase / FAD-AMP lyase (cyclizing): 126744907.
* N4-Acetylaminobutanal <=> 4-Acetamidobutanoate. N4-Acetylaminobutanal + NAD+ + H2O <=> 4-Acetamidobutanoate + NADH + H+ (R05050, EC 1.2.1.3). Catalysed by aldehyde dehydrogenase (NAD+): 126734340, 126746954; aldehyde dehydrogenase family 7 member A1: Aldh7A1.
* (S)-Malate <=> Pyruvate + CO2. (S)-Malate + NADP+ <=> Pyruvate + CO2 + NADPH + H+ (R00216, EC 1.1.1.40). Catalysed by malate dehydrogenase (oxaloacetate-decarboxylating)(NADP+): 126736095, Men-b (126744870).
* Sulfate <=> Adenylyl sulfate. ATP + Sulfate <=> Diphosphate + Adenylyl sulfate (R00529, EC 2.7.7.4). Catalysed by 3'-phosphoadenosine 5'-phosphosulfate synthase: 126744088, 126747469.
* Adenylyl sulfate <=> 3'-Phosphoadenylyl sulfate. ATP + Adenylyl sulfate <=> ADP + 3'-Phosphoadenylyl sulfate (R00509, EC 2.7.1.25). Catalysed by 3'-phosphoadenosine 5'-phosphosulfate synthase: 126744088, 126747469.
* [Lipoyl-carrier protein E2]-N6-octanoyl-L-lysine <=> Enzyme N6-(dihydrolipoyl)lysine. [Lipoyl-carrier protein E2]-N6-octanoyl-L-lysine + [Fe-S] cluster scaffold protein carrying a [4Fe-4S]2+ cluster + 2 S-Adenosyl-L-methionine + 2 Reduced [2Fe-2S] ferredoxin + 8 H+ <=> Enzyme N6-(dihydrolipoyl)lysine + [Fe-S] cluster scaffold protein + 2 Hydrogen sulfide + 4 Fe2+ + 2 L-Methionine + 2 5'-Deoxyadenosine + 2 Oxidized [2Fe-2S] ferredoxin (R12423, EC 2.8.1.8). Catalysed by lipoyl synthase: Las.
* 2,5-Dioxopentanoate <=> 2-Oxoglutarate. 2,5-Dioxopentanoate + NADP+ + H2O <=> 2-Oxoglutarate + NADPH + H+ (R00264, EC 1.2.1.3). Catalysed by aldehyde dehydrogenase (NAD+): 126734340, 126746954.
* Phenylpyruvate <=> L-Phenylalanine. L-Phenylalanine + 2-Oxoglutarate <=> Phenylpyruvate + L-Glutamate (R00694, EC 2.6.1.1, 2.6.1.5). Catalysed by tyrosine aminotransferase: 126745513; aspartate aminotransferase, cytoplasmic: Got1; aspartate aminotransferase, mitochondrial: Got2, 126749414, 126750387.
* L-Glutamate 5-semialdehyde <=> L-Glutamate. L-Glutamate 5-semialdehyde + NADP+ + H2O <=> L-Glutamate + NADPH + H+ (R13148, EC 1.2.1.88). Catalysed by 1-pyrroline-5-carboxylate dehydrogenase: P5CDh1 (126748493).
* Sarcosine <=> Glycine. Sarcosine + Tetrahydrofolate + Electron-transferring flavoprotein <=> Glycine + 5,10-Methylenetetrahydrofolate + Reduced electron-transferring flavoprotein (R00611, EC 1.5.8.3). Catalysed by sarcosine dehydrogenase: 126736428.
* D-Mannose 6-phosphate <=> 3-Deoxy-D-glycero-D-galacto-non-2-ulopyranosonate 9-phosphate. Phosphoenolpyruvate + D-Mannose 6-phosphate + H2O <=> 3-Deoxy-D-glycero-D-galacto-non-2-ulopyranosonate 9-phosphate + Orthophosphate (R11439, EC 2.5.1.132). Catalysed by sialic acid synthase: NANS.
* UDP-glucuronate <=> UDP-D-xylose. UDP-glucuronate <=> UDP-D-xylose + CO2 (R01384, EC 4.1.1.35). Catalysed by UDP-glucuronate decarboxylase: 126745577.
* myo-Inositol <=> D-Glucuronate. myo-Inositol + Oxygen <=> D-Glucuronate + H2O (R01184, EC 1.13.99.1). Catalysed by inositol oxygenase: 126733459.
* N-Acetyl-D-glucosamine <=> N-Acetyl-D-glucosamine 6-phosphate. ATP + N-Acetyl-D-glucosamine <=> ADP + N-Acetyl-D-glucosamine 6-phosphate (R01201, EC 2.7.1.59). Catalysed by N-acetylglucosamine kinase: 126738510.
* N-Acylsphingosine <=> Glucosylceramide. UDP-glucose + N-Acylsphingosine <=> UDP + Glucosylceramide (R01497, EC 2.4.1.80). Catalysed by ceramide glucosyltransferase: 126748720.
* Betaine aldehyde <=> Betaine. Betaine aldehyde + NAD+ + H2O <=> Betaine + NADH + 2 H+ (R02565, EC 1.2.1.8). Catalysed by aldehyde dehydrogenase family 7 member A1: Aldh7A1.
* Betaine aldehyde <=> Betaine. Betaine aldehyde + NADP+ + H2O <=> Betaine + NADPH + 2 H+ (R02566, EC 1.2.1.8). Catalysed by aldehyde dehydrogenase family 7 member A1: Aldh7A1.
* Lactosylceramide <=> Globotriaosylceramide. UDP-D-galactose + Lactosylceramide <=> UDP + Globotriaosylceramide (R05960, EC 2.4.1.228). Catalysed by lactosylceramide 4-alpha-galactosyltransferase: 126736923, 126737897.
* Lc3Cer <=> Lc4Cer. UDP-D-galactose + Lc3Cer <=> UDP + Lc4Cer (R06006, EC 2.4.1.86). Catalysed by beta-1,3-galactosyltransferase 5: 126750503.
* Hexadecanoic acid <=> Palmitoyl-CoA. ATP + Hexadecanoic acid + CoA <=> AMP + Palmitoyl-CoA + Diphosphate (R01280, EC 6.2.1.3). Catalysed by long-chain-fatty-acid---CoA ligase: 126744838, Acsl (126745976); long-chain-fatty-acid---CoA ligase: bgm (126749196).
* Ubiquinone + NADH + H+ => Ubiquinol + NAD+. Ubiquinone + NADH + H+ + 4 H+ <=> Ubiquinol + NAD+ + 4 H+ (R11945, EC 7.1.1.2). Catalysed by NADH-ubiquinone oxidoreductase chain 4: 126750050; NADH-ubiquinone oxidoreductase chain 5: 126750054; NADH dehydrogenase (ubiquinone) Fe-S protein 1: ND-75 (126737266); NADH dehydrogenase (ubiquinone) Fe-S protein 2: ND-49 (126740502), 126744546; NADH dehydrogenase (ubiquinone) Fe-S protein 3: 126734757, 126746817; NADH dehydrogenase (ubiquinone) Fe-S protein 7: 126737938, 126747370; NADH dehydrogenase (ubiquinone) Fe-S protein 8: ND-23 (126750548); NADH dehydrogenase (ubiquinone) flavoprotein 1: ND-51 (126739205); NADH dehydrogenase (ubiquinone) flavoprotein 2: ND-24 (126739377).
* Ubiquinone + Succinate <=> Ubiquinol + Fumarate (R13223, EC 1.3.5.1). Catalysed by succinate dehydrogenase (ubiquinone) flavoprotein subunit: 126743385, SdhA; succinate dehydrogenase (ubiquinone) iron-sulfur subunit: SdhB, 126743889.
* D-Ribose 5-phosphate <=> 5-Phospho-alpha-D-ribose 1-diphosphate. ATP + D-Ribose 5-phosphate <=> AMP + 5-Phospho-alpha-D-ribose 1-diphosphate (R01049, EC 2.7.6.1). Catalysed by ribose-phosphate pyrophosphokinase: Prps (126739956).
* (Glc)3 (GlcNAc)2 (Man)9 (PP-Dol)1 + Protein asparagine <=> Dolichyl diphosphate + (Glc)3 (GlcNAc)2 (Man)9 (Asn)1. Protein asparagine + G00008 <=> Dolichyl diphosphate + G00009 (R05976, EC 2.4.99.18). Catalysed by dolichyl-diphosphooligosaccharide---protein glycosyltransferase subunit 4: 126743086; dolichyl-diphosphooligosaccharide---protein glycosyltransferase: Stt3B (126738265), Stt3A (126744839); dolichyl-diphosphooligosaccharide---protein glycosyltransferase subunit 1 (ribophorin I): 126735385; dolichyl-diphosphooligosaccharide---protein glycosyltransferase subunit 2 (ribophorin II): OstDelta (126745658); dolichyl-diphosphooligosaccharide---protein glycosyltransferase subunit DAD1/OST2: Dad1 (126736664); dolichyl-diphosphooligosaccharide---protein glycosyltransferase subunit DDOST/WBP1: Ost48 (126746239).
* ADP + Orthophosphate <=> ATP + H2O. ATP + H2O <=> ADP + Orthophosphate (R00086, EC 3.6.1.15). Catalysed by nucleoside-triphosphatase: 126742432.
* Malonyl-[acyl-carrier protein] + Hexadecanoyl-[acp] <=> 3-Oxostearoyl-[acp]. Hexadecanoyl-[acp] + Malonyl-[acyl-carrier protein] <=> 3-Oxostearoyl-[acp] + Acyl-carrier protein + CO2 (R07762, EC 2.3.1.179, 2.3.1.199). Catalysed by 3-oxoacyl-[acyl-carrier-protein] synthase II: 126746075; elongation of very long chain fatty acids protein 6: Baldspot (126745929).
* Tetradecanoyl-[acp] <=> Tetradecanoic acid. Tetradecanoyl-[acp] + H2O <=> Acyl-carrier protein + Tetradecanoic acid (R08159, EC 3.1.2.14). Catalysed by fatty acid synthase, animal type: 126734800, 126738221, FASN1.
* Hexadecanoyl-[acp] <=> Hexadecanoic acid. Hexadecanoyl-[acp] + H2O <=> Acyl-carrier protein + Hexadecanoic acid (R01706, EC 2.3.1.85). Catalysed by fatty acid synthase, animal type: 126734800, 126738221, FASN1.
* Hexadecanoic acid <=> Palmitoyl-CoA. Palmitoyl-CoA + H2O <=> CoA + Hexadecanoic acid (R01274, EC 3.1.2.22). Catalysed by palmitoyl-protein thioesterase: Ppt2 (126734944), Ppt1 (126741266).
* Palmitoyl-CoA + Retinol <=> CoA + Retinyl palmitate (R02367, EC 2.3.1.76). Catalysed by diacylglycerol O-acyltransferase 1: mdy.
* Retinol <=> Retinal. Retinol + NAD+ <=> Retinal + NADH + H+ (R02124, EC 1.1.1.1, 1.1.1.105). Catalysed by S-(hydroxymethyl)glutathione dehydrogenase / alcohol dehydrogenase: Fdh (126733804); all-trans-retinol dehydrogenase (NAD+): 126737764, 126737766, 126737874.
* Retinoate <=> all-trans-4-Hydroxyretinoic acid. Retinoate + [Reduced NADPH---hemoprotein reductase] + Oxygen <=> all-trans-4-Hydroxyretinoic acid + [Oxidized NADPH---hemoprotein reductase] + H2O (R08392, EC 1.14.14.1). Catalysed by cytochrome P450 family 3 subfamily A: 126733843, 126734715, 126737050, 126737169, 126746903.
* Links Retinol and Retinyl ester. Acyl-CoA + Retinol <=> CoA + Retinyl ester (R02366, EC 2.3.1.76). Catalysed by diacylglycerol O-acyltransferase 1: mdy.
* 11-cis-Retinol <=> 11-cis-Retinyl palmitate. Palmitoyl-CoA + 11-cis-Retinol <=> CoA + 11-cis-Retinyl palmitate (R08381, EC 2.3.1.76). Catalysed by diacylglycerol O-acyltransferase 1: mdy.
* Retinol <=> Retinal. Retinol + NADP+ <=> Retinal + NADPH + H+ (R08379, EC 1.1.1.300). Catalysed by retinol dehydrogenase 12: 126734177, 126738883, 126739202, 126742372, 126748364.
* CoA <=> Acyl-carrier protein. CoA + Apo-[acyl-carrier protein] <=> Adenosine 3',5'-bisphosphate + Acyl-carrier protein (R01625, EC 2.7.8.-). Catalysed by 4'-phosphopantetheinyl transferase: 126733794.
* Malonyl-CoA <=> Very-long-chain 3-oxoacyl-CoA. Very-long-chain acyl-CoA + Malonyl-CoA <=> Very-long-chain 3-oxoacyl-CoA + CO2 + CoA (R10825, EC 2.3.1.199). Catalysed by elongation of very long chain fatty acids protein 6: Baldspot; elongation of very long chain fatty acids protein 4: 126736618; elongation of very long chain fatty acids protein 7: 126742851.
* Acetoacetyl-CoA <=> Acetoacetate. Succinyl-CoA + Acetoacetate <=> Succinate + Acetoacetyl-CoA (R00410, EC 2.8.3.5). Catalysed by 3-oxoacid CoA-transferase: SCOT (126750269).
* 24-Methylenecholesterol <=> 24-epi-Campesterol. 24-Methylenecholesterol + NADPH + H+ <=> 24-epi-Campesterol + NADP+ (R11096, EC 1.3.1.-). Catalysed by Delta24-sterol reductase: 126737016, 126748368.
* Carnosine <=> beta-Alanyl-N(pi)-methyl-L-histidine. S-Adenosyl-L-methionine + Carnosine <=> S-Adenosyl-L-homocysteine + beta-Alanyl-N(pi)-methyl-L-histidine (R02144, EC 2.1.1.22). Catalysed by carnosine N-methyltransferase: 126750473.
* beta-Alanine <=> Carnosine. Carnosine + H2O <=> beta-Alanine + L-Histidine (R01166, EC 3.4.13.18, 3.4.13.20). Catalysed by beta-Ala-His dipeptidase: 126741962; cytosolic nonspecific dipeptidase: 126735780, 126739725.
* beta-Alanine + N(pi)-Methyl-L-histidine <=> beta-Alanyl-N(pi)-methyl-L-histidine. beta-Alanyl-N(pi)-methyl-L-histidine + H2O <=> beta-Alanine + N(pi)-Methyl-L-histidine (R03288, EC 3.4.13.20). Catalysed by beta-Ala-His dipeptidase: 126741962.
* 3-Oxopropanoate <=> beta-Alanine. beta-Alanine + 2-Oxoglutarate <=> 3-Oxopropanoate + L-Glutamate (R00908, EC 2.6.1.19). Catalysed by 4-aminobutyrate aminotransferase / (S)-3-amino-2-methylpropionate transaminase: 126742084, 126746277.
* Methylmalonate <=> (R)-Methylmalonyl-CoA. Methylmalonate + CoA + ATP <=> (R)-Methylmalonyl-CoA + AMP + Diphosphate (R03383, EC 6.2.1.-). Catalysed by malonyl-CoA/methylmalonyl-CoA synthetase: 126735847, 126740154.
* Propanoyl-CoA <=> 2-Methylacetoacetyl-CoA. Propanoyl-CoA + Acetyl-CoA <=> CoA + 2-Methylacetoacetyl-CoA (R00927, EC 2.3.1.16). Catalysed by acetyl-CoA acyltransferase 2: yip2; acetyl-CoA acyltransferase: Mtpbeta.
* Propanoyl-CoA <=> Enzyme N6-(S-propyldihydrolipoyl)lysine. Propanoyl-CoA + Enzyme N6-(dihydrolipoyl)lysine <=> CoA + Enzyme N6-(S-propyldihydrolipoyl)lysine (R10998, EC 2.3.1.168). Catalysed by 2-oxoisovalerate dehydrogenase E2 component (dihydrolipoyl transacylase): Dbct.
* L-Glutamate <=> L-Glutamine. L-Glutamine + H2O <=> L-Glutamate + Ammonia (R00256, EC 3.5.1.2, 6.3.5.5). Catalysed by glutaminase: 126748671; carbamoyl-phosphate synthase / aspartate carbamoyltransferase / dihydroorotase: rudimentary.
* 2-Oxoglutaramate <=> 2-Oxoglutarate. 2-Oxoglutaramate + H2O <=> 2-Oxoglutarate + Ammonia (R00269, EC 3.5.1.3). Catalysed by omega-amidase: 126735111.
* 2-Oxoglutarate <=> L-Glutamate. 2 L-Glutamate + NAD+ <=> L-Glutamine + 2-Oxoglutarate + NADH + H+ (R00093, EC 1.4.1.14). Catalysed by glutamate synthase (NADH): 126745911.
* L-Glutamate <=> (S)-1-Pyrroline-5-carboxylate. (S)-1-Pyrroline-5-carboxylate + NAD+ + 2 H2O <=> L-Glutamate + NADH + H+ (R00707, EC 1.2.1.88). Catalysed by 1-pyrroline-5-carboxylate dehydrogenase: P5CDh1.
* 2-Oxoglutarate <=> L-Glutamate. L-Glutamate + NAD+ + H2O <=> 2-Oxoglutarate + Ammonia + NADH + H+ (R00243, EC 1.4.1.3). Catalysed by glutamate dehydrogenase (NAD(P)+): 126741204, Gdh, 126745323.
* Glyoxylate <=> Glycolate. Glycolate + NADP+ <=> Glyoxylate + NADPH + H+ (R00465, EC 1.1.1.79). Catalysed by glyoxylate/hydroxypyruvate reductase: 126737787.
* (4R)-4-Hydroxy-2-oxoglutarate <=> L-erythro-4-Hydroxyglutamate. L-erythro-4-Hydroxyglutamate + 2-Oxoglutarate <=> (4R)-4-Hydroxy-2-oxoglutarate + L-Glutamate (R05052, EC 2.6.1.1). Catalysed by aspartate aminotransferase, cytoplasmic: Got1; aspartate aminotransferase, mitochondrial: Got2, 126749414, 126750387.
* L-erythro-4-Hydroxyglutamate <=> L-1-Pyrroline-3-hydroxy-5-carboxylate. L-1-Pyrroline-3-hydroxy-5-carboxylate + NAD+ + 2 H2O <=> L-erythro-4-Hydroxyglutamate + NADH + H+ (R04444, EC 1.2.1.88). Catalysed by 1-pyrroline-5-carboxylate dehydrogenase: P5CDh1.
* L-erythro-4-Hydroxyglutamate <=> L-1-Pyrroline-3-hydroxy-5-carboxylate. L-1-Pyrroline-3-hydroxy-5-carboxylate + NADP+ + 2 H2O <=> L-erythro-4-Hydroxyglutamate + NADPH + H+ (R04445, EC 1.2.1.88). Catalysed by 1-pyrroline-5-carboxylate dehydrogenase: P5CDh1.
* L-erythro-4-Hydroxyglutamate <=> L-4-Hydroxyglutamate semialdehyde. L-erythro-4-Hydroxyglutamate + NADH + H+ <=> L-4-Hydroxyglutamate semialdehyde + NAD+ + H2O (R05051, EC 1.2.1.88). Catalysed by 1-pyrroline-5-carboxylate dehydrogenase: P5CDh1.
* L-Serine + Glyoxylate <=> Glycine + Hydroxypyruvate. L-Serine + Pyruvate <=> Hydroxypyruvate + L-Alanine (R00585, EC 2.6.1.51). Catalysed by alanine-glyoxylate transaminase / serine-glyoxylate transaminase / serine-pyruvate transaminase: 126741880.
